ecModel (SysBioChalmers/EnzymeConstrained_humanModels): Isolated (part 3 of 7)
Organism: Homo sapiens
1439 reactions and 979 genes.

reaction | equation | compartment | EC | gene rule | PMID
HMR_9579No37: (No37) | 1.7361 prot_Q9Y616 [extracellular] + pmet_HMR_9579 [cytosol] -> ADP [cytosol] + O-phosphoprotamine [cytosol] | several | - | IRAK3 | -
HMR_9579No38: (No38) | pmet_HMR_9579 [cytosol] + 1.6534e-05 prot_Q9NY84 [extracellular] -> ADP [cytosol] + O-phosphoprotamine [cytosol] | several | - | ENSG00000093134 | -
HMR_9579No39: (No39) | 1.7361 prot_Q8NEV4 [extracellular] + pmet_HMR_9579 [cytosol] -> ADP [cytosol] + O-phosphoprotamine [cytosol] | several | - | MYO3A | -
HMR_9579No40: (No40) | 1.7361 prot_Q96SB4 [extracellular] + pmet_HMR_9579 [cytosol] -> ADP [cytosol] + O-phosphoprotamine [cytosol] | several | - | SRPK1 | -
HMR_9579No41: (No41) | 1.7361 prot_O00311 [extracellular] + pmet_HMR_9579 [cytosol] -> ADP [cytosol] + O-phosphoprotamine [cytosol] | several | - | CDC7 | -
HMR_9579No42: (No42) | 1.7361 prot_O60307 [extracellular] + pmet_HMR_9579 [cytosol] -> ADP [cytosol] + O-phosphoprotamine [cytosol] | several | - | MAST3 | -
HMR_9579No43: (No43) | 1.7361 prot_Q9HBH9 [extracellular] + pmet_HMR_9579 [cytosol] -> ADP [cytosol] + O-phosphoprotamine [cytosol] | several | - | MKNK2 | -
HMR_9579No44: (No44) | 1.7361 prot_Q99986 [extracellular] + pmet_HMR_9579 [cytosol] -> ADP [cytosol] + O-phosphoprotamine [cytosol] | several | - | VRK1 | -
HMR_9579No45: (No45) | 1.7361 prot_O75582 [extracellular] + pmet_HMR_9579 [cytosol] -> ADP [cytosol] + O-phosphoprotamine [cytosol] | several | - | RPS6KA5 | -
HMR_9579No46: (No46) | 1.7361 prot_Q9HBY8 [extracellular] + pmet_HMR_9579 [cytosol] -> ADP [cytosol] + O-phosphoprotamine [cytosol] | several | - | SGK2 | -
HMR_9579No47: (No47) | 1.7361 prot_Q9P286 [extracellular] + pmet_HMR_9579 [cytosol] -> ADP [cytosol] + O-phosphoprotamine [cytosol] | several | - | PAK5 | -
HMR_9579No48: (No48) | 1.7361 prot_O14730 [extracellular] + pmet_HMR_9579 [cytosol] -> ADP [cytosol] + O-phosphoprotamine [cytosol] | several | - | RIOK3 | -
HMR_9579No49: (No49) | 1.7361 prot_Q9P1W9 [extracellular] + pmet_HMR_9579 [cytosol] -> ADP [cytosol] + O-phosphoprotamine [cytosol] | several | - | PIM2 | -
HMR_9579No50: (No50) | 1.7361 prot_Q9Y6E0 [extracellular] + pmet_HMR_9579 [cytosol] -> ADP [cytosol] + O-phosphoprotamine [cytosol] | several | - | STK24 | -
arm_HMR_9806: (arm) | 2 GSH + insulin-(SS) -> pmet_HMR_9806 | cytosol | - | PDIA5 or PDIA6 or PDIA4 or TMX3 or PDIA3 or PDIA2 or P4HB | -
HMR_9806No1: (No1) | pmet_HMR_9806 [cytosol] + 0.01634 prot_Q14554 [extracellular] -> GSSG [cytosol] + Insulin-(SH)2 [cytosol] | several | - | PDIA5 | -
HMR_9806No2: (No2) | pmet_HMR_9806 [cytosol] + 0.01634 prot_Q15084 [extracellular] -> GSSG [cytosol] + Insulin-(SH)2 [cytosol] | several | - | PDIA6 | -
HMR_9806No3: (No3) | pmet_HMR_9806 [cytosol] + 0.01634 prot_P13667 [extracellular] -> GSSG [cytosol] + Insulin-(SH)2 [cytosol] | several | - | PDIA4 | -
HMR_9806No4: (No4) | pmet_HMR_9806 [cytosol] + 0.01634 prot_Q96JJ7 [extracellular] -> GSSG [cytosol] + Insulin-(SH)2 [cytosol] | several | - | TMX3 | -
HMR_9806No5: (No5) | pmet_HMR_9806 [cytosol] + 0.01634 prot_P30101 [extracellular] -> GSSG [cytosol] + Insulin-(SH)2 [cytosol] | several | - | PDIA3 | -
HMR_9806No6: (No6) | 0.01634 prot_Q13087 [extracellular] + pmet_HMR_9806 [cytosol] -> GSSG [cytosol] + Insulin-(SH)2 [cytosol] | several | - | PDIA2 | -
HMR_9806No7: (No7) | pmet_HMR_9806 [cytosol] + 0.01634 prot_P07237 [extracellular] -> GSSG [cytosol] + Insulin-(SH)2 [cytosol] | several | - | P4HB | -
HMR_1403 | 7-peroxy-docosahexaenoate + H+ -> DHA + O2- | cytosol | - | - | -
HMR_1405 | DHA + O2- -> 10-peroxy-docosahexaenoate + H+ | cytosol | - | - | -
HMR_1415 | 10-peroxy-docosahexaenoate + ascorbate + O2 -> 14-hydroperoxy-H4-neuroprostane + monodehydroascorbate | cytosol | - | - | -
HMR_1428 | 14-hydroperoxy-H4-neuroprostane + ascorbate -> 14-hydroxy-E4-neuroprostane + dehydroascorbic acid + H2O | cytosol | - | - | -
HMR_1428_REV: (reversible) | 14-hydroxy-E4-neuroprostane + dehydroascorbic acid + H2O -> 14-hydroperoxy-H4-neuroprostane + ascorbate | cytosol | - | - | -
HMR_1429 | 14-hydroperoxy-H4-neuroprostane + ascorbate -> 14-hydroxy-D4-neuroprostane + dehydroascorbic acid + H2O | cytosol | - | - | -
HMR_1429_REV: (reversible) | 14-hydroxy-D4-neuroprostane + dehydroascorbic acid + H2O -> 14-hydroperoxy-H4-neuroprostane + ascorbate | cytosol | - | - | -
HMR_1420 | 7-hydroperoxy-H4-neuroprostane + ascorbate -> 7-hydroxy-E4-neuroprostane + dehydroascorbic acid + H2O | cytosol | - | - | -
HMR_1420_REV: (reversible) | 7-hydroxy-E4-neuroprostane + dehydroascorbic acid + H2O -> 7-hydroperoxy-H4-neuroprostane + ascorbate | cytosol | - | - | -
HMR_1421 | 7-hydroperoxy-H4-neuroprostane + ascorbate -> 7-hydroxy-D4-neuroprostane + dehydroascorbic acid + H2O | cytosol | - | - | -
HMR_1421_REV: (reversible) | 7-hydroxy-D4-neuroprostane + dehydroascorbic acid + H2O -> 7-hydroperoxy-H4-neuroprostane + ascorbate | cytosol | - | - | -
HMR_1422 | 10-hydroperoxy-H4-neuroprostane + ascorbate -> 10-hydroxy-E4-neuroprostane + dehydroascorbic acid + H2O | cytosol | - | - | -
HMR_1422_REV: (reversible) | 10-hydroxy-E4-neuroprostane + dehydroascorbic acid + H2O -> 10-hydroperoxy-H4-neuroprostane + ascorbate | cytosol | - | - | -
HMR_1423 | 10-hydroperoxy-H4-neuroprostane + ascorbate -> 10-hydroxy-D4-neuroprostane + dehydroascorbic acid + H2O | cytosol | - | - | -
HMR_1423_REV: (reversible) | 10-hydroxy-D4-neuroprostane + dehydroascorbic acid + H2O -> 10-hydroperoxy-H4-neuroprostane + ascorbate | cytosol | - | - | -
HMR_1424 | 11-hydroperoxy-H4-neuroprostane + ascorbate -> 11-hydroxy-E4-neuroprostane + dehydroascorbic acid + H2O | cytosol | - | - | -
HMR_1424_REV: (reversible) | 11-hydroxy-E4-neuroprostane + dehydroascorbic acid + H2O -> 11-hydroperoxy-H4-neuroprostane + ascorbate | cytosol | - | - | -
HMR_1425 | 11-hydroperoxy-H4-neuroprostane + ascorbate -> 11-hydroxy-D4-neuroprostane + dehydroascorbic acid + H2O | cytosol | - | - | -
HMR_1425_REV: (reversible) | 11-hydroxy-D4-neuroprostane + dehydroascorbic acid + H2O -> 11-hydroperoxy-H4-neuroprostane + ascorbate | cytosol | - | - | -
HMR_1426 | 13-hydroperoxy-H4-neuroprostane + ascorbate -> 13-hydroxy-E4-neuroprostane + dehydroascorbic acid + H2O | cytosol | - | - | -
HMR_1426_REV: (reversible) | 13-hydroxy-E4-neuroprostane + dehydroascorbic acid + H2O -> 13-hydroperoxy-H4-neuroprostane + ascorbate | cytosol | - | - | -
HMR_1427 | 13-hydroperoxy-H4-neuroprostane + 2 H+ -> 13-hydroxy-D4-neuroprostane + H2O | cytosol | - | - | -
HMR_1427_REV: (reversible) | 13-hydroxy-D4-neuroprostane + H2O -> 13-hydroperoxy-H4-neuroprostane + 2 H+ | cytosol | - | - | -
HMR_1432 | 20-hydroperoxy-H4-neuroprostane + ascorbate -> 20-hydroxy-D4-neuroprostane + dehydroascorbic acid + H2O | cytosol | - | - | -
HMR_1432_REV: (reversible) | 20-hydroxy-D4-neuroprostane + dehydroascorbic acid + H2O -> 20-hydroperoxy-H4-neuroprostane + ascorbate | cytosol | - | - | -
HMR_1433 | 20-hydroperoxy-H4-neuroprostane + ascorbate -> 20-hydroxy-E4-neuroprostane + dehydroascorbic acid + H2O | cytosol | - | - | -
HMR_1433_REV: (reversible) | 20-hydroxy-E4-neuroprostane + dehydroascorbic acid + H2O -> 20-hydroperoxy-H4-neuroprostane + ascorbate | cytosol | - | - | -
HMR_9542_REVNo1: (reversible) (No1) | ascorbate [cytosol] + O2 [cytosol] + peptidylglycine [cytosol] + 1.0808e-05 prot_P19021 [extracellular] -> dehydroascorbic acid [cytosol] + H2O [cytosol] + peptidylamidoglycolate [cytosol] | several | - | PAM | -
HMR_9542No1: (No1) | dehydroascorbic acid [cytosol] + H2O [cytosol] + peptidylamidoglycolate [cytosol] + 1.0808e-05 prot_P19021 [extracellular] -> ascorbate [cytosol] + O2 [cytosol] + peptidylglycine [cytosol] | several | - | PAM | -
HMR_1410 | 2 DHA + 3 O2 -> 11-peroxy-docosahexaenoate + 4-hydroperoxy-H4-neuroprostane + H+ | cytosol | - | - | -
HMR_1406 | 11-peroxy-docosahexaenoate + H+ -> DHA + O2- | cytosol | - | - | -
HMR_1411 | 2 DHA + 3 O2 -> 11-peroxy-docosahexaenoate + 7-hydroperoxy-H4-neuroprostane + H+ | cytosol | - | - | -
HMR_1412 | 2 DHA + 3 O2 -> 10-hydroperoxy-H4-neuroprostane + 14-peroxy-docosahexaenoate + H+ | cytosol | - | - | -
HMR_1407 | 14-peroxy-docosahexaenoate + H+ -> DHA + O2- | cytosol | - | - | -
HMR_1413 | 2 DHA + 3 O2 -> 11-hydroperoxy-H4-neuroprostane + 7-peroxy-docosahexaenoate + H+ | cytosol | - | - | -
HMR_1414 | 2 DHA + 3 O2 -> 13-hydroperoxy-H4-neuroprostane + 17-peroxy-docosahexaenoate + H+ | cytosol | - | - | -
HMR_1409 | 17-peroxy-docosahexaenoate + H+ -> DHA + O2- | cytosol | - | - | -
HMR_1416 | 2 DHA + 3 O2 -> 14-peroxy-docosahexaenoate + 17-hydroperoxy-H4-neuroprostane + H+ | cytosol | - | - | -
HMR_1430 | 17-hydroperoxy-H4-neuroprostane + 2 H+ -> 17-hydroxy-E4-neuroprostane + H2O | cytosol | - | - | -
HMR_1430_REV: (reversible) | 17-hydroxy-E4-neuroprostane + H2O -> 17-hydroperoxy-H4-neuroprostane + 2 H+ | cytosol | - | - | -
HMR_1431 | 17-hydroperoxy-H4-neuroprostane + 2 H+ -> 17-hydroxy-D4-neuroprostane + H2O | cytosol | - | - | -
HMR_1431_REV: (reversible) | 17-hydroxy-D4-neuroprostane + H2O -> 17-hydroperoxy-H4-neuroprostane + 2 H+ | cytosol | - | - | -
HMR_1417 | 2 DHA + 3 O2 -> 16-peroxy-docosahexaenoate + 20-hydroperoxy-H4-neuroprostane + H+ | cytosol | - | - | -
HMR_1408 | 16-peroxy-docosahexaenoate + H+ -> DHA + O2- | cytosol | - | - | -
HMR_1403_REV: (reversible) | DHA + O2- -> 7-peroxy-docosahexaenoate + H+ | cytosol | - | - | -
HMR_1404_REV: (reversible) | DHA + O2- -> 8-peroxy-docosahexaenoate + H+ | cytosol | - | - | -
HMR_1404 | 8-peroxy-docosahexaenoate + H+ -> DHA + O2- | cytosol | - | - | -
HMR_1406_REV: (reversible) | DHA + O2- -> 11-peroxy-docosahexaenoate + H+ | cytosol | - | - | -
HMR_1407_REV: (reversible) | DHA + O2- -> 14-peroxy-docosahexaenoate + H+ | cytosol | - | - | -
HMR_1408_REV: (reversible) | DHA + O2- -> 16-peroxy-docosahexaenoate + H+ | cytosol | - | - | -
HMR_1409_REV: (reversible) | DHA + O2- -> 17-peroxy-docosahexaenoate + H+ | cytosol | - | - | -
HMR_1418 | 4-hydroperoxy-H4-neuroprostane + 2 H+ -> 4-hydroxy-D4-neuroprostane + H2O | cytosol | - | - | -
HMR_1418_REV: (reversible) | 4-hydroxy-D4-neuroprostane + H2O -> 4-hydroperoxy-H4-neuroprostane + 2 H+ | cytosol | - | - | -
HMR_1419 | 4-hydroperoxy-H4-neuroprostane + 2 H+ -> 4-hydroxy-E4-neuroprostane + H2O | cytosol | - | - | -
HMR_1419_REV: (reversible) | 4-hydroxy-E4-neuroprostane + H2O -> 4-hydroperoxy-H4-neuroprostane + 2 H+ | cytosol | - | - | -
HMR_9489 | [phosphorylase A] + 4 H2O -> 2 [phosphorylase B] + 4 H+ + 4 Pi | cytosol | 3.1.3.17 | - | -
arm_HMR_9488: (arm) | 2 [phosphorylase B] + 4 ATP -> pmet_HMR_9488 | cytosol | - | (PHKA1 and PHKB and PHKG1) or PHKA2 or CALM2 or PHKG2 or CALM3 or CALM1 | -
HMR_9488No1: (No1) | pmet_HMR_9488 [cytosol] + 1.1455e-05 prot_P46020 [extracellular] + 1.1455e-05 prot_Q16816 [extracellular] + 1.1455e-05 prot_Q93100 [extracellular] -> [phosphorylase A] [cytosol] + 4 ADP [cytosol] | several | - | PHKA1 and PHKB and PHKG1 | -
HMR_9488No2: (No2) | pmet_HMR_9488 [cytosol] + 1.1455e-05 prot_P46019 [extracellular] -> [phosphorylase A] [cytosol] + 4 ADP [cytosol] | several | - | PHKA2 | -
HMR_9488No3: (No3) | pmet_HMR_9488 [cytosol] + 1.1455e-05 prot_P0DP24 [extracellular] -> [phosphorylase A] [cytosol] + 4 ADP [cytosol] | several | - | CALM2 | -
HMR_9488No4: (No4) | pmet_HMR_9488 [cytosol] + 1.1455e-05 prot_P15735 [extracellular] -> [phosphorylase A] [cytosol] + 4 ADP [cytosol] | several | - | PHKG2 | -
HMR_9488No5: (No5) | pmet_HMR_9488 [cytosol] + 1.1455e-05 prot_P0DP25 [extracellular] -> [phosphorylase A] [cytosol] + 4 ADP [cytosol] | several | - | CALM3 | -
HMR_9488No6: (No6) | pmet_HMR_9488 [cytosol] + 1.1455e-05 prot_P0DP23 [extracellular] -> [phosphorylase A] [cytosol] + 4 ADP [cytosol] | several | - | CALM1 | -
HMR_9494 | [myosin light chain]-phosphate + H2O -> m00190c + H+ + Pi | cytosol | 3.1.3.53 | - | -
arm_HMR_9493: (arm) | m00190c + ATP -> pmet_HMR_9493 | cytosol | - | MYLK or MYLK2 or OBSL1 or MYLK3 or MYLK4 | -
HMR_9493No1: (No1) | pmet_HMR_9493 [cytosol] + 5.3729e-05 prot_Q15746 [extracellular] -> [myosin light chain]-phosphate [cytosol] + ADP [cytosol] | several | - | MYLK | -
HMR_9493No2: (No2) | pmet_HMR_9493 [cytosol] + 5.3729e-05 prot_Q9H1R3 [extracellular] -> [myosin light chain]-phosphate [cytosol] + ADP [cytosol] | several | - | MYLK2 | -
HMR_9493No3: (No3) | pmet_HMR_9493 [cytosol] + 1.7361 prot_O75147 [extracellular] -> [myosin light chain]-phosphate [cytosol] + ADP [cytosol] | several | - | OBSL1 | -
HMR_9493No4: (No4) | pmet_HMR_9493 [cytosol] + 5.3729e-05 prot_Q32MK0 [extracellular] -> [myosin light chain]-phosphate [cytosol] + ADP [cytosol] | several | - | MYLK3 | -
HMR_9493No5: (No5) | pmet_HMR_9493 [cytosol] + 1.7361 prot_Q86YV6 [extracellular] -> [myosin light chain]-phosphate [cytosol] + ADP [cytosol] | several | - | MYLK4 | -
arm_HMR_9466: (arm) | 1-deoxy-1-(N6-lysino)-D-fructose + ATP -> pmet_HMR_9466 | cytosol | - | FAM20B or FN3KRP or NOL9 or FN3K or FGGY | -
HMR_9466No1: (No1) | 7.7809e-07 prot_O75063 [extracellular] + pmet_HMR_9466 [cytosol] -> ADP [cytosol] + fructoselysine-3-phosphate [cytosol] + H+ [cytosol] | several | - | FAM20B | -
arm_HMR_9466_REV: (reversible) (arm) | ADP + fructoselysine-3-phosphate + H+ -> pmet_HMR_9466_REV | cytosol | - | FAM20B or FN3KRP or NOL9 or FN3K or FGGY | -
HMR_9466_REVNo1: (reversible) (No1) | 5.8357e-06 prot_O75063 [extracellular] + pmet_HMR_9466_REV [cytosol] -> 1-deoxy-1-(N6-lysino)-D-fructose [cytosol] + ATP [cytosol] | several | - | FAM20B | -
HMR_9466_REVNo2: (reversible) (No2) | 5.8357e-06 prot_Q9HA64 [extracellular] + pmet_HMR_9466_REV [cytosol] -> 1-deoxy-1-(N6-lysino)-D-fructose [cytosol] + ATP [cytosol] | several | - | FN3KRP | -
HMR_9466_REVNo3: (reversible) (No3) | 5.8357e-06 prot_Q5SY16 [extracellular] + pmet_HMR_9466_REV [cytosol] -> 1-deoxy-1-(N6-lysino)-D-fructose [cytosol] + ATP [cytosol] | several | - | NOL9 | -
HMR_9466_REVNo4: (reversible) (No4) | 5.8357e-06 prot_Q9H479 [extracellular] + pmet_HMR_9466_REV [cytosol] -> 1-deoxy-1-(N6-lysino)-D-fructose [cytosol] + ATP [cytosol] | several | - | FN3K | -
HMR_9466_REVNo5: (reversible) (No5) | 5.8357e-06 prot_Q96C11 [extracellular] + pmet_HMR_9466_REV [cytosol] -> 1-deoxy-1-(N6-lysino)-D-fructose [cytosol] + ATP [cytosol] | several | - | FGGY | -
HMR_9466No2: (No2) | 7.7809e-07 prot_Q9HA64 [extracellular] + pmet_HMR_9466 [cytosol] -> ADP [cytosol] + fructoselysine-3-phosphate [cytosol] + H+ [cytosol] | several | - | FN3KRP | -
HMR_9466No3: (No3) | 7.7809e-07 prot_Q5SY16 [extracellular] + pmet_HMR_9466 [cytosol] -> ADP [cytosol] + fructoselysine-3-phosphate [cytosol] + H+ [cytosol] | several | - | NOL9 | -
HMR_9466No4: (No4) | 7.7809e-07 prot_Q9H479 [extracellular] + pmet_HMR_9466 [cytosol] -> ADP [cytosol] + fructoselysine-3-phosphate [cytosol] + H+ [cytosol] | several | - | FN3K | -
HMR_9466No5: (No5) | 7.7809e-07 prot_Q96C11 [extracellular] + pmet_HMR_9466 [cytosol] -> ADP [cytosol] + fructoselysine-3-phosphate [cytosol] + H+ [cytosol] | several | - | FGGY | -
arm_HMR_9467: (arm) | ADP + fructoseglycine-ketone-3-phosphate + H+ -> pmet_HMR_9467 | cytosol | - | FAM20B or FN3KRP or NOL9 or FN3K or FGGY | -
HMR_9467No1: (No1) | 5.8357e-06 prot_O75063 [extracellular] + pmet_HMR_9467 [cytosol] -> ATP [cytosol] + fructoseglycine [cytosol] | several | - | FAM20B | -
arm_HMR_9467_REV: (reversible) (arm) | ATP + fructoseglycine -> pmet_HMR_9467_REV | cytosol | - | FAM20B or FN3KRP or NOL9 or FN3K or FGGY | -
HMR_9467_REVNo1: (reversible) (No1) | 7.7809e-07 prot_O75063 [extracellular] + pmet_HMR_9467_REV [cytosol] -> ADP [cytosol] + fructoseglycine-ketone-3-phosphate [cytosol] + H+ [cytosol] | several | - | FAM20B | -
HMR_9467_REVNo2: (reversible) (No2) | 7.7809e-07 prot_Q9HA64 [extracellular] + pmet_HMR_9467_REV [cytosol] -> ADP [cytosol] + fructoseglycine-ketone-3-phosphate [cytosol] + H+ [cytosol] | several | - | FN3KRP | -
HMR_9467_REVNo3: (reversible) (No3) | 7.7809e-07 prot_Q5SY16 [extracellular] + pmet_HMR_9467_REV [cytosol] -> ADP [cytosol] + fructoseglycine-ketone-3-phosphate [cytosol] + H+ [cytosol] | several | - | NOL9 | -
HMR_9467_REVNo4: (reversible) (No4) | 7.7809e-07 prot_Q9H479 [extracellular] + pmet_HMR_9467_REV [cytosol] -> ADP [cytosol] + fructoseglycine-ketone-3-phosphate [cytosol] + H+ [cytosol] | several | - | FN3K | -
HMR_9467_REVNo5: (reversible) (No5) | 7.7809e-07 prot_Q96C11 [extracellular] + pmet_HMR_9467_REV [cytosol] -> ADP [cytosol] + fructoseglycine-ketone-3-phosphate [cytosol] + H+ [cytosol] | several | - | FGGY | -
HMR_9467No2: (No2) | 5.8357e-06 prot_Q9HA64 [extracellular] + pmet_HMR_9467 [cytosol] -> ATP [cytosol] + fructoseglycine [cytosol] | several | - | FN3KRP | -
HMR_9467No3: (No3) | 5.8357e-06 prot_Q5SY16 [extracellular] + pmet_HMR_9467 [cytosol] -> ATP [cytosol] + fructoseglycine [cytosol] | several | - | NOL9 | -
HMR_9467No4: (No4) | 5.8357e-06 prot_Q9H479 [extracellular] + pmet_HMR_9467 [cytosol] -> ATP [cytosol] + fructoseglycine [cytosol] | several | - | FN3K | -
HMR_9467No5: (No5) | 5.8357e-06 prot_Q96C11 [extracellular] + pmet_HMR_9467 [cytosol] -> ATP [cytosol] + fructoseglycine [cytosol] | several | - | FGGY | -
HMR_9470No1: (No1) | H+ [cytosol] + L-sorbose [cytosol] + NADH [cytosol] + 1.4111e-05 prot_Q00796 [extracellular] -> L-iditol [cytosol] + NAD+ [cytosol] | several | - | SORD | -
HMR_9470_REVNo1: (reversible) (No1) | L-iditol [cytosol] + NAD+ [cytosol] + 0.00010288 prot_Q00796 [extracellular] -> H+ [cytosol] + L-sorbose [cytosol] + NADH [cytosol] | several | - | SORD | -
arm_HMR_9487: (arm) | (ADP-D-ribosyl)n+1-acceptor + NAD+ -> pmet_HMR_9487 | cytosol | - | (TNKS2 and TNKS) or PARP3 or PARP12 or PARP4 or ZC3HAV1 or PARP11 or PARP2 or PARP6 or PARP9 or PARP16 or PARP1 or PARP8 or TIPARP or PARP14 or PARP15 or PARP10 | -
HMR_9487No1: (No1) | pmet_HMR_9487 [cytosol] + 2.3148e-05 prot_O95271 [extracellular] + 2.3148e-05 prot_Q9H2K2 [extracellular] -> (ADP-D-ribosyl)n-acceptor [cytosol] + H+ [cytosol] + nicotinamide [cytosol] | several | - | TNKS2 and TNKS | -
arm_HMR_9487_REV: (reversible) (arm) | (ADP-D-ribosyl)n-acceptor + H+ + nicotinamide -> pmet_HMR_9487_REV | cytosol | - | (TNKS2 and TNKS) or PARP3 or PARP12 or PARP4 or ZC3HAV1 or PARP11 or PARP2 or PARP6 or PARP9 or PARP16 or PARP1 or PARP8 or TIPARP or PARP14 or PARP15 or PARP10 | -
HMR_9487_REVNo1: (reversible) (No1) | 0.00014086 prot_O95271 [extracellular] + 0.00014086 prot_Q9H2K2 [extracellular] + pmet_HMR_9487_REV [cytosol] -> (ADP-D-ribosyl)n+1-acceptor [cytosol] + NAD+ [cytosol] | several | - | TNKS2 and TNKS | -
HMR_9487_REVNo2: (reversible) (No2) | 0.00014086 prot_Q9Y6F1 [extracellular] + pmet_HMR_9487_REV [cytosol] -> (ADP-D-ribosyl)n+1-acceptor [cytosol] + NAD+ [cytosol] | several | - | PARP3 | -
HMR_9487_REVNo3: (reversible) (No3) | 0.00014086 prot_Q9H0J9 [extracellular] + pmet_HMR_9487_REV [cytosol] -> (ADP-D-ribosyl)n+1-acceptor [cytosol] + NAD+ [cytosol] | several | - | PARP12 | -
HMR_9487_REVNo4: (reversible) (No4) | 0.00014086 prot_Q9UKK3 [extracellular] + pmet_HMR_9487_REV [cytosol] -> (ADP-D-ribosyl)n+1-acceptor [cytosol] + NAD+ [cytosol] | several | - | PARP4 | -
HMR_9487_REVNo5: (reversible) (No5) | 0.00014086 prot_Q7Z2W4 [extracellular] + pmet_HMR_9487_REV [cytosol] -> (ADP-D-ribosyl)n+1-acceptor [cytosol] + NAD+ [cytosol] | several | - | ZC3HAV1 | -
HMR_9487_REVNo6: (reversible) (No6) | 0.00014086 prot_Q9NR21 [extracellular] + pmet_HMR_9487_REV [cytosol] -> (ADP-D-ribosyl)n+1-acceptor [cytosol] + NAD+ [cytosol] | several | - | PARP11 | -
HMR_9487_REVNo7: (reversible) (No7) | 0.00014086 prot_Q9UGN5 [extracellular] + pmet_HMR_9487_REV [cytosol] -> (ADP-D-ribosyl)n+1-acceptor [cytosol] + NAD+ [cytosol] | several | - | PARP2 | -
HMR_9487_REVNo8: (reversible) (No8) | 0.00014086 prot_Q2NL67 [extracellular] + pmet_HMR_9487_REV [cytosol] -> (ADP-D-ribosyl)n+1-acceptor [cytosol] + NAD+ [cytosol] | several | - | PARP6 | -
HMR_9487_REVNo9: (reversible) (No9) | 0.00014086 prot_Q8IXQ6 [extracellular] + pmet_HMR_9487_REV [cytosol] -> (ADP-D-ribosyl)n+1-acceptor [cytosol] + NAD+ [cytosol] | several | - | PARP9 | -
HMR_9487_REVNo10: (reversible) (No10) | 0.00014086 prot_Q8N5Y8 [extracellular] + pmet_HMR_9487_REV [cytosol] -> (ADP-D-ribosyl)n+1-acceptor [cytosol] + NAD+ [cytosol] | several | - | PARP16 | -
HMR_9487_REVNo11: (reversible) (No11) | 0.00014086 prot_P09874 [extracellular] + pmet_HMR_9487_REV [cytosol] -> (ADP-D-ribosyl)n+1-acceptor [cytosol] + NAD+ [cytosol] | several | - | PARP1 | -
HMR_9487_REVNo12: (reversible) (No12) | 0.00014086 prot_Q8N3A8 [extracellular] + pmet_HMR_9487_REV [cytosol] -> (ADP-D-ribosyl)n+1-acceptor [cytosol] + NAD+ [cytosol] | several | - | PARP8 | -
HMR_9487_REVNo13: (reversible) (No13) | 0.00014086 prot_Q7Z3E1 [extracellular] + pmet_HMR_9487_REV [cytosol] -> (ADP-D-ribosyl)n+1-acceptor [cytosol] + NAD+ [cytosol] | several | - | TIPARP | -
HMR_9487_REVNo14: (reversible) (No14) | 0.00014086 prot_Q460N5 [extracellular] + pmet_HMR_9487_REV [cytosol] -> (ADP-D-ribosyl)n+1-acceptor [cytosol] + NAD+ [cytosol] | several | - | PARP14 | -
HMR_9487_REVNo15: (reversible) (No15) | 0.00014086 prot_Q460N3 [extracellular] + pmet_HMR_9487_REV [cytosol] -> (ADP-D-ribosyl)n+1-acceptor [cytosol] + NAD+ [cytosol] | several | - | PARP15 | -
HMR_9487_REVNo16: (reversible) (No16) | 0.00014086 prot_Q53GL7 [extracellular] + pmet_HMR_9487_REV [cytosol] -> (ADP-D-ribosyl)n+1-acceptor [cytosol] + NAD+ [cytosol] | several | - | PARP10 | -
HMR_9487No2: (No2) | pmet_HMR_9487 [cytosol] + 2.3148e-05 prot_Q9Y6F1 [extracellular] -> (ADP-D-ribosyl)n-acceptor [cytosol] + H+ [cytosol] + nicotinamide [cytosol] | several | - | PARP3 | -
HMR_9487No3: (No3) | pmet_HMR_9487 [cytosol] + 2.3148e-05 prot_Q9H0J9 [extracellular] -> (ADP-D-ribosyl)n-acceptor [cytosol] + H+ [cytosol] + nicotinamide [cytosol] | several | - | PARP12 | -
HMR_9487No4: (No4) | pmet_HMR_9487 [cytosol] + 2.3148e-05 prot_Q9UKK3 [extracellular] -> (ADP-D-ribosyl)n-acceptor [cytosol] + H+ [cytosol] + nicotinamide [cytosol] | several | - | PARP4 | -
HMR_9487No5: (No5) | pmet_HMR_9487 [cytosol] + 2.3148e-05 prot_Q7Z2W4 [extracellular] -> (ADP-D-ribosyl)n-acceptor [cytosol] + H+ [cytosol] + nicotinamide [cytosol] | several | - | ZC3HAV1 | -
HMR_9487No6: (No6) | pmet_HMR_9487 [cytosol] + 2.3148e-05 prot_Q9NR21 [extracellular] -> (ADP-D-ribosyl)n-acceptor [cytosol] + H+ [cytosol] + nicotinamide [cytosol] | several | - | PARP11 | -
HMR_9487No7: (No7) | pmet_HMR_9487 [cytosol] + 2.3148e-05 prot_Q9UGN5 [extracellular] -> (ADP-D-ribosyl)n-acceptor [cytosol] + H+ [cytosol] + nicotinamide [cytosol] | several | - | PARP2 | -
HMR_9487No8: (No8) | pmet_HMR_9487 [cytosol] + 2.3148e-05 prot_Q2NL67 [extracellular] -> (ADP-D-ribosyl)n-acceptor [cytosol] + H+ [cytosol] + nicotinamide [cytosol] | several | - | PARP6 | -
HMR_9487No9: (No9) | pmet_HMR_9487 [cytosol] + 2.3148e-05 prot_Q8IXQ6 [extracellular] -> (ADP-D-ribosyl)n-acceptor [cytosol] + H+ [cytosol] + nicotinamide [cytosol] | several | - | PARP9 | -
HMR_9487No10: (No10) | pmet_HMR_9487 [cytosol] + 2.3148e-05 prot_Q8N5Y8 [extracellular] -> (ADP-D-ribosyl)n-acceptor [cytosol] + H+ [cytosol] + nicotinamide [cytosol] | several | - | PARP16 | -
HMR_9487No11: (No11) | pmet_HMR_9487 [cytosol] + 2.3148e-05 prot_P09874 [extracellular] -> (ADP-D-ribosyl)n-acceptor [cytosol] + H+ [cytosol] + nicotinamide [cytosol] | several | - | PARP1 | -
HMR_9487No12: (No12) | pmet_HMR_9487 [cytosol] + 2.3148e-05 prot_Q8N3A8 [extracellular] -> (ADP-D-ribosyl)n-acceptor [cytosol] + H+ [cytosol] + nicotinamide [cytosol] | several | - | PARP8 | -
HMR_9487No13: (No13) | pmet_HMR_9487 [cytosol] + 2.3148e-05 prot_Q7Z3E1 [extracellular] -> (ADP-D-ribosyl)n-acceptor [cytosol] + H+ [cytosol] + nicotinamide [cytosol] | several | - | TIPARP | -
HMR_9487No14: (No14) | pmet_HMR_9487 [cytosol] + 2.3148e-05 prot_Q460N5 [extracellular] -> (ADP-D-ribosyl)n-acceptor [cytosol] + H+ [cytosol] + nicotinamide [cytosol] | several | - | PARP14 | -
HMR_9487No15: (No15) | pmet_HMR_9487 [cytosol] + 2.3148e-05 prot_Q460N3 [extracellular] -> (ADP-D-ribosyl)n-acceptor [cytosol] + H+ [cytosol] + nicotinamide [cytosol] | several | - | PARP15 | -
HMR_9487No16: (No16) | pmet_HMR_9487 [cytosol] + 2.3148e-05 prot_Q53GL7 [extracellular] -> (ADP-D-ribosyl)n-acceptor [cytosol] + H+ [cytosol] + nicotinamide [cytosol] | several | - | PARP10 | -
HMR_9490No51: (No51) | pmet_HMR_9490 [cytosol] + 8.25e-06 prot_Q93009 [extracellular] -> H+ [cytosol] + thiol [cytosol] + ubiquitin [cytosol] | several | - | USP7 | -
HMR_9490No52: (No52) | pmet_HMR_9490 [cytosol] + 8.25e-06 prot_Q6R6M4 [extracellular] -> H+ [cytosol] + thiol [cytosol] + ubiquitin [cytosol] | several | - | USP17L2 | -
HMR_9490No53: (No53) | pmet_HMR_9490 [cytosol] + 8.25e-06 prot_A8MUK1 [extracellular] -> H+ [cytosol] + thiol [cytosol] + ubiquitin [cytosol] | several | - | USP17L5 | -
HMR_9490No54: (No54) | pmet_HMR_9490 [cytosol] + 8.25e-06 prot_Q0WX57 [extracellular] -> H+ [cytosol] + thiol [cytosol] + ubiquitin [cytosol] | several | - | USP17L30 | -
HMR_9490No55: (No55) | pmet_HMR_9490 [cytosol] + 8.25e-06 prot_Q70EK9 [extracellular] -> H+ [cytosol] + thiol [cytosol] + ubiquitin [cytosol] | several | - | USP17L26 | -
HMR_9490No56: (No56) | pmet_HMR_9490 [cytosol] + 8.25e-06 prot_D6RA61 [extracellular] -> H+ [cytosol] + thiol [cytosol] + ubiquitin [cytosol] | several | - | USP17L25 | -
HMR_9490No57: (No57) | pmet_HMR_9490 [cytosol] + 8.25e-06 prot_A6NNY8 [extracellular] -> H+ [cytosol] + thiol [cytosol] + ubiquitin [cytosol] | several | - | USP17L28 | -
HMR_9491No51: (No51) | pmet_HMR_9491 [cytosol] + 8.1699e-05 prot_Q16763 [extracellular] -> [protein]-N-ubiquityllysine [cytosol] + AMP [cytosol] + PPi [cytosol] | several | - | UBE2S | -
HMR_9491No52: (No52) | pmet_HMR_9491 [cytosol] + 2.4155e-07 prot_Q9H6Y7 [extracellular] -> [protein]-N-ubiquityllysine [cytosol] + AMP [cytosol] + PPi [cytosol] | several | - | RNF167 | -
HMR_9491No53: (No53) | pmet_HMR_9491 [cytosol] + 2.4155e-07 prot_Q9HAU4 [extracellular] -> [protein]-N-ubiquityllysine [cytosol] + AMP [cytosol] + PPi [cytosol] | several | - | SMURF2 | -
HMR_9491No54: (No54) | pmet_HMR_9491 [cytosol] + 8.1699e-05 prot_P61077 [extracellular] -> [protein]-N-ubiquityllysine [cytosol] + AMP [cytosol] + PPi [cytosol] | several | - | UBE2D3 | -
HMR_9491No55: (No55) | pmet_HMR_9491 [cytosol] + 2.4155e-07 prot_Q14139 [extracellular] -> [protein]-N-ubiquityllysine [cytosol] + AMP [cytosol] + PPi [cytosol] | several | - | UBE4A | -
HMR_9491No56: (No56) | pmet_HMR_9491 [cytosol] + 2.4155e-07 prot_P22681 [extracellular] -> [protein]-N-ubiquityllysine [cytosol] + AMP [cytosol] + PPi [cytosol] | several | - | CBL | -
HMR_9491No57: (No57) | pmet_HMR_9491 [cytosol] + 2.4155e-07 prot_O76064 [extracellular] -> [protein]-N-ubiquityllysine [cytosol] + AMP [cytosol] + PPi [cytosol] | several | - | RNF8 | -
HMR_9491No58: (No58) | pmet_HMR_9491 [cytosol] + 2.4155e-07 prot_Q86XS8 [extracellular] -> [protein]-N-ubiquityllysine [cytosol] + AMP [cytosol] + PPi [cytosol] | several | - | RNF130 | -
HMR_9491No59: (No59) | pmet_HMR_9491 [cytosol] + 2.4155e-07 prot_Q05086 [extracellular] -> [protein]-N-ubiquityllysine [cytosol] + AMP [cytosol] + PPi [cytosol] | several | - | UBE3A | -
HMR_9491No60: (No60) | pmet_HMR_9491 [cytosol] + 2.4155e-07 prot_Q13191 [extracellular] -> [protein]-N-ubiquityllysine [cytosol] + AMP [cytosol] + PPi [cytosol] | several | - | CBLB | -
HMR_9491No61: (No61) | pmet_HMR_9491 [cytosol] + 2.4155e-07 prot_Q9NW38 [extracellular] -> [protein]-N-ubiquityllysine [cytosol] + AMP [cytosol] + PPi [cytosol] | several | - | FANCL | -
HMR_9491No62: (No62) | pmet_HMR_9491 [cytosol] + 2.4155e-07 prot_Q9NR09 [extracellular] -> [protein]-N-ubiquityllysine [cytosol] + AMP [cytosol] + PPi [cytosol] | several | - | BIRC6 | -
HMR_9491No63: (No63) | pmet_HMR_9491 [cytosol] + 2.4155e-07 prot_Q6ZMZ0 [extracellular] -> [protein]-N-ubiquityllysine [cytosol] + AMP [cytosol] + PPi [cytosol] | several | - | RNF19B | -
HMR_9491No64: (No64) | pmet_HMR_9491 [cytosol] + 2.4155e-07 prot_Q9NTX7 [extracellular] -> [protein]-N-ubiquityllysine [cytosol] + AMP [cytosol] + PPi [cytosol] | several | - | RNF146 | -
HMR_9491No65: (No65) | pmet_HMR_9491 [cytosol] + 8.1699e-05 prot_P63146 [extracellular] -> [protein]-N-ubiquityllysine [cytosol] + AMP [cytosol] + PPi [cytosol] | several | - | UBE2B | -
HMR_9491No66: (No66) | pmet_HMR_9491 [cytosol] + 2.4155e-07 prot_Q13049 [extracellular] -> [protein]-N-ubiquityllysine [cytosol] + AMP [cytosol] + PPi [cytosol] | several | - | TRIM32 | -
HMR_9491No67: (No67) | pmet_HMR_9491 [cytosol] + 2.4155e-07 prot_Q7Z6E9 [extracellular] -> [protein]-N-ubiquityllysine [cytosol] + AMP [cytosol] + PPi [cytosol] | several | - | RBBP6 | -
HMR_9491No68: (No68) | pmet_HMR_9491 [cytosol] + 2.4155e-07 prot_Q9H0M0 [extracellular] -> [protein]-N-ubiquityllysine [cytosol] + AMP [cytosol] + PPi [cytosol] | several | - | WWP1 | -
HMR_9491No69: (No69) | pmet_HMR_9491 [cytosol] + 2.4155e-07 prot_Q5T447 [extracellular] -> [protein]-N-ubiquityllysine [cytosol] + AMP [cytosol] + PPi [cytosol] | several | - | HECTD3 | -
HMR_9491No70: (No70) | pmet_HMR_9491 [cytosol] + 2.4155e-07 prot_Q5T4S7 [extracellular] -> [protein]-N-ubiquityllysine [cytosol] + AMP [cytosol] + PPi [cytosol] | several | - | UBR4 | -
HMR_9491No71: (No71) | pmet_HMR_9491 [cytosol] + 2.4155e-07 prot_O95714 [extracellular] -> [protein]-N-ubiquityllysine [cytosol] + AMP [cytosol] + PPi [cytosol] | several | - | HERC2 | -
HMR_9491No72: (No72) | pmet_HMR_9491 [cytosol] + 0.00049603 prot_P61081 [extracellular] -> [protein]-N-ubiquityllysine [cytosol] + AMP [cytosol] + PPi [cytosol] | several | - | UBE2M | -
HMR_9491No73: (No73) | pmet_HMR_9491 [cytosol] + 2.4155e-07 prot_O95155 [extracellular] -> [protein]-N-ubiquityllysine [cytosol] + AMP [cytosol] + PPi [cytosol] | several | - | UBE4B | -
HMR_9491No74: (No74) | pmet_HMR_9491 [cytosol] + 4.6296e-05 prot_P22314 [extracellular] -> [protein]-N-ubiquityllysine [cytosol] + AMP [cytosol] + PPi [cytosol] | several | - | UBA1 | -
HMR_9491No75: (No75) | pmet_HMR_9491 [cytosol] + 8.1699e-05 prot_P62837 [extracellular] -> [protein]-N-ubiquityllysine [cytosol] + AMP [cytosol] + PPi [cytosol] | several | - | UBE2D2 | -
HMR_9491No76: (No76) | pmet_HMR_9491 [cytosol] + 2.4155e-07 prot_Q6Q0C0 [extracellular] -> [protein]-N-ubiquityllysine [cytosol] + AMP [cytosol] + PPi [cytosol] | several | - | TRAF7 | -
HMR_9491No77: (No77) | pmet_HMR_9491 [cytosol] + 2.4155e-07 prot_Q9C035 [extracellular] -> [protein]-N-ubiquityllysine [cytosol] + AMP [cytosol] + PPi [cytosol] | several | - | TRIM5 | -
HMR_9491No78: (No78) | pmet_HMR_9491 [cytosol] + 8.1699e-05 prot_P62253 [extracellular] -> [protein]-N-ubiquityllysine [cytosol] + AMP [cytosol] + PPi [cytosol] | several | - | UBE2G1 | -
HMR_9491No79: (No79) | pmet_HMR_9491 [cytosol] + 2.4155e-07 prot_Q8TEB7 [extracellular] -> [protein]-N-ubiquityllysine [cytosol] + AMP [cytosol] + PPi [cytosol] | several | - | RNF128 | -
HMR_9491No80: (No80) | pmet_HMR_9491 [cytosol] + 2.4155e-07 prot_Q9UHC7 [extracellular] -> [protein]-N-ubiquityllysine [cytosol] + AMP [cytosol] + PPi [cytosol] | several | - | MKRN1 | -
HMR_9491No81: (No81) | pmet_HMR_9491 [cytosol] + 2.4155e-07 prot_Q8WVD3 [extracellular] -> [protein]-N-ubiquityllysine [cytosol] + AMP [cytosol] + PPi [cytosol] | several | - | RNF138 | -
HMR_9491No82: (No82) | pmet_HMR_9491 [cytosol] + 2.4155e-07 prot_Q00987 [extracellular] -> [protein]-N-ubiquityllysine [cytosol] + AMP [cytosol] + PPi [cytosol] | several | - | MDM2 | -
HMR_9491No83: (No83) | pmet_HMR_9491 [cytosol] + 2.4155e-07 prot_Q9H992 [extracellular] -> [protein]-N-ubiquityllysine [cytosol] + AMP [cytosol] + PPi [cytosol] | several | - | MARCHF7 | -
HMR_9491No84: (No84) | pmet_HMR_9491 [cytosol] + 2.4155e-07 prot_Q7Z419 [extracellular] -> [protein]-N-ubiquityllysine [cytosol] + AMP [cytosol] + PPi [cytosol] | several | - | RNF144B | -
HMR_9491No85: (No85) | pmet_HMR_9491 [cytosol] + 2.4155e-07 prot_Q99728 [extracellular] -> [protein]-N-ubiquityllysine [cytosol] + AMP [cytosol] + PPi [cytosol] | several | - | BARD1 | -
HMR_9491No86: (No86) | pmet_HMR_9491 [cytosol] + 2.4155e-07 prot_Q9P2P5 [extracellular] -> [protein]-N-ubiquityllysine [cytosol] + AMP [cytosol] + PPi [cytosol] | several | - | HECW2 | -
HMR_9491No87: (No87) | 2.4155e-07 prot_Q15034 [extracellular] + pmet_HMR_9491 [cytosol] -> [protein]-N-ubiquityllysine [cytosol] + AMP [cytosol] + PPi [cytosol] | several | - | HERC3 | -
HMR_9491No88: (No88) | pmet_HMR_9491 [cytosol] + 2.4155e-07 prot_Q96GF1 [extracellular] -> [protein]-N-ubiquityllysine [cytosol] + AMP [cytosol] + PPi [cytosol] | several | - | RNF185 | -
HMR_9491No89: (No89) | pmet_HMR_9491 [cytosol] + 2.4155e-07 prot_Q86YJ5 [extracellular] -> [protein]-N-ubiquityllysine [cytosol] + AMP [cytosol] + PPi [cytosol] | several | - | MARCHF9 | -
HMR_9491No90: (No90) | pmet_HMR_9491 [cytosol] + 8.1699e-05 prot_Q8WVN8 [extracellular] -> [protein]-N-ubiquityllysine [cytosol] + AMP [cytosol] + PPi [cytosol] | several | - | UBE2Q2 | -
HMR_9491No91: (No91) | pmet_HMR_9491 [cytosol] + 2.4155e-07 prot_Q9ULV8 [extracellular] -> [protein]-N-ubiquityllysine [cytosol] + AMP [cytosol] + PPi [cytosol] | several | - | CBLC | -
HMR_9491No92: (No92) | pmet_HMR_9491 [cytosol] + 2.4155e-07 prot_Q8NHY2 [extracellular] -> [protein]-N-ubiquityllysine [cytosol] + AMP [cytosol] + PPi [cytosol] | several | - | COP1 | -
HMR_9491No93: (No93) | pmet_HMR_9491 [cytosol] + 2.4155e-07 prot_Q6ZT12 [extracellular] -> [protein]-N-ubiquityllysine [cytosol] + AMP [cytosol] + PPi [cytosol] | several | - | UBR3 | -
HMR_9491No94: (No94) | pmet_HMR_9491 [cytosol] + 2.4155e-07 prot_Q9P2E8 [extracellular] -> [protein]-N-ubiquityllysine [cytosol] + AMP [cytosol] + PPi [cytosol] | several | - | MARCHF4 | -
HMR_9491No95: (No95) | pmet_HMR_9491 [cytosol] + 0.00049603 prot_Q8TBC4 [extracellular] -> [protein]-N-ubiquityllysine [cytosol] + AMP [cytosol] + PPi [cytosol] | several | - | UBA3 | -
HMR_9491No96: (No96) | pmet_HMR_9491 [cytosol] + 2.4155e-07 prot_Q8TCQ1 [extracellular] -> [protein]-N-ubiquityllysine [cytosol] + AMP [cytosol] + PPi [cytosol] | several | - | MARCHF1 | -
HMR_9491No97: (No97) | pmet_HMR_9491 [cytosol] + 2.4155e-07 prot_O60337 [extracellular] -> [protein]-N-ubiquityllysine [cytosol] + AMP [cytosol] + PPi [cytosol] | several | - | MARCHF6 | -
HMR_9491No98: (No98) | pmet_HMR_9491 [cytosol] + 2.4155e-07 prot_Q8TC41 [extracellular] -> [protein]-N-ubiquityllysine [cytosol] + AMP [cytosol] + PPi [cytosol] | several | - | RNF217 | -
HMR_9491No99: (No99) | pmet_HMR_9491 [cytosol] + 1.2626e-05 prot_Q149N8 [extracellular] -> [protein]-N-ubiquityllysine [cytosol] + AMP [cytosol] + PPi [cytosol] | several | - | SHPRH | -
HMR_9491No100: (No100) | pmet_HMR_9491 [cytosol] + 2.4155e-07 prot_Q96PU4 [extracellular] -> [protein]-N-ubiquityllysine [cytosol] + AMP [cytosol] + PPi [cytosol] | several | - | UHRF2 | -
HMR_9491No101: (No101) | pmet_HMR_9491 [cytosol] + 2.4155e-07 prot_Q6UWE0 [extracellular] -> [protein]-N-ubiquityllysine [cytosol] + AMP [cytosol] + PPi [cytosol] | several | - | LRSAM1 | -
HMR_9491No102: (No102) | pmet_HMR_9491 [cytosol] + 2.4155e-07 prot_Q5GLZ8 [extracellular] -> [protein]-N-ubiquityllysine [cytosol] + AMP [cytosol] + PPi [cytosol] | several | - | HERC4 | -
HMR_9491No103: (No103) | pmet_HMR_9491 [cytosol] + 2.4155e-07 prot_Q7Z3V4 [extracellular] -> [protein]-N-ubiquityllysine [cytosol] + AMP [cytosol] + PPi [cytosol] | several | - | UBE3B | -
HMR_9491No104: (No104) | pmet_HMR_9491 [cytosol] + 2.4155e-07 prot_P50876 [extracellular] -> [protein]-N-ubiquityllysine [cytosol] + AMP [cytosol] + PPi [cytosol] | several | - | RNF144A | -
HMR_9491No105: (No105) | pmet_HMR_9491 [cytosol] + 2.4155e-07 prot_Q14669 [extracellular] -> [protein]-N-ubiquityllysine [cytosol] + AMP [cytosol] + PPi [cytosol] | several | - | TRIP12 | -
HMR_9491No106: (No106) | pmet_HMR_9491 [cytosol] + 2.4155e-07 prot_Q96F44 [extracellular] -> [protein]-N-ubiquityllysine [cytosol] + AMP [cytosol] + PPi [cytosol] | several | - | TRIM11 | -
HMR_9491No107: (No107) | pmet_HMR_9491 [cytosol] + 2.4155e-07 prot_Q7Z6J0 [extracellular] -> [protein]-N-ubiquityllysine [cytosol] + AMP [cytosol] + PPi [cytosol] | several | - | SH3RF1 | -
HMR_9491No108: (No108) | pmet_HMR_9491 [cytosol] + 2.4155e-07 prot_Q8TEC5 [extracellular] -> [protein]-N-ubiquityllysine [cytosol] + AMP [cytosol] + PPi [cytosol] | several | - | SH3RF2 | -
HMR_9491No109: (No109) | pmet_HMR_9491 [cytosol] + 8.1699e-05 prot_O14933 [extracellular] -> [protein]-N-ubiquityllysine [cytosol] + AMP [cytosol] + PPi [cytosol] | several | - | UBE2L6 | -